SRR9206305.asm1 (Gibbons-Lab/2021_microbiome_course_data): Glycine, serine and threonine metabolism
Organism: an organism or community that the file does not name
7 reactions and 10 genes.
The model file names no subsystems; reactions are grouped by the subsystem or pathway that their identifiers have in BiGG, VMH, KEGG or MetaCyc, so a group may be only a fragment of its pathway.

- Choline + NADP+ → Betaine aldehyde + H+ + NADPH in the cytosol. CHOLD3, encoded by k141_248_68.
- L-2,4-Diaminobutanoate + 2-Oxoglutarate + H+ → L-Aspartate 4-semialdehyde + L-Glutamate in the cytosol. DABAAT (EC 2.6.1.76), encoded by k141_248_77. Rhea 11160, 11161; KEGG R06977; MetaNetX MNXR97074.
- Glycine + H+ + Lipoylprotein S2X → S Aminomethyldihydrolipoylprotein CH6NS2X + CO2 in the cytosol. Glycine-cleavage complex (EC 1.4.4.2), encoded by k141_102_17 or (k141_102_17 and k141_23_15) or (k141_102_17 and k141_221_15 and k141_263_26). KEGG R03425; MetaNetX MNXR100067.
- 2-Oxobutanoate + CoA + NAD+ → CO2 + NADH + Propanoyl-CoA in the cytosol. 2-Oxobutanoate dehydrogenase, cytosolic, encoded by (k141_172_37 and k141_18_8) or (k141_18_8 and k141_221_15). Rhea 33223, 33224; MetaNetX MNXR102133.
- L-Serine → 2-aminoprop-2-enoate + H2O + H+ in the cytosol. SERDA, encoded by k141_163_3.
- 2-aminoprop-2-enoate + H2O + H+ → Ammonium + Pyruvate in the cytosol. APDH, no gene assigned.
- L-Serine ⇌ D-Serine in the cytosol. Serine racemase (EC 5.1.1.10, 5.1.1.18), encoded by k141_261_25. Rhea 10980, 10981; KEGG R00589; MetaNetX MNXR104348.

Genes: k141_248_68, k141_248_77, k141_102_17, k141_23_15, k141_221_15, k141_263_26, k141_172_37, k141_18_8, k141_163_3, k141_261_25